Fatty Acid Degradation in Ehrlichia chaffeensis str. Arkansas
Subsystem of KBase model GCF_000013145.1, a genome-scale metabolic model of Ehrlichia chaffeensis str. Arkansas. It holds 3 reactions and 1 gene.
The model file names no subsystems; reactions are grouped by the subsystem or pathway that their identifiers have in BiGG, VMH, KEGG or MetaCyc, so a group may be only a fragment of its pathway.

reaction | equation | compartment | EC | gene rule | PMID
(S)-3-Hydroxybutanoyl-CoA:NAD+ oxidoreductase | NAD + (S)-3-Hydroxybutyryl-CoA ⇌ NADH + H+ + Acetoacetyl-CoA | cytosol | 1.1.1.211, 1.1.1.35 | ECH_RS02460 | -
(S)-3-Hydroxybutanoyl-CoA hydro-lyase | (S)-3-Hydroxybutyryl-CoA ⇌ H2O + Crotonyl-CoA | cytosol | 4.2.1.-, 4.2.1.17, 4.2.1.55 | ECH_RS02460 | -
Acetyl-CoA:acetyl-CoA C-acetyltransferase | 2 Acetyl-CoA → CoA + Acetoacetyl-CoA | cytosol | 2.3.1.9 | - | -